Pathway: Tyrosine metabolism - Staphylococcus aureus subsp. aureus Mu3 (MRSA/hetero-VISA)
KEGG pathway saw00350
Organism: Staphylococcus aureus subsp. aureus Mu3 (MRSA/hetero-VISA) (Prokaryotes > Bacteria > Bacilli > Staphylococcus)
Genes are placed on KEGG's reference pathway by orthology. The organism may not use every step.
Class: Metabolism > Amino acid metabolism

Reactions:
- L-Tyrosine <=> 3-(4-Hydroxyphenyl)pyruvate. L-Tyrosine + 2-Oxoglutarate <=> 3-(4-Hydroxyphenyl)pyruvate + L-Glutamate (R00734, EC 2.6.1.9). Catalysed by histidinol-phosphate aminotransferase: SAHV_2661, SAHV_0721.
- 3,4-Dihydroxyphenylethyleneglycol <=> 3,4-Dihydroxymandelaldehyde. 3,4-Dihydroxyphenylethyleneglycol + NAD+ <=> 3,4-Dihydroxymandelaldehyde + NADH + H+ (R04880, EC 1.1.1.1). Catalysed by acetaldehyde dehydrogenase / alcohol dehydrogenase: adhE (SAHV_0147); alcohol dehydrogenase, propanol-preferring: adh1 (SAHV_0603).
